One subsystem of AGORA 1.03 Roseomonas mucosa ATCC BAA-692, a genome-scale metabolic model of Roseomonas mucosa ATCC BAA-692: 6 reactions and 8 genes.

- ATP + proton + propionate → Propinol adenylate + Diphosphate in the cytosol. Propanoate:CoA ligase (AMP-forming) irreversible, encoded by g.242544.CDS.2626.
- Propinol adenylate + Coenzyme A ⇌ AMP + proton + Propanoyl-CoA in the cytosol. Propinol Adenylate:Coa Ligase (AMP-Forming) Ec:6.2.1.17 Ec:6.2.1.1, encoded by g.242544.CDS.2626.
- D-Glyceraldehyde + Water + Nicotinamide adenine dinucleotide ⇌ D-glycerate + 2 proton + Nicotinamide adenine dinucleotide - reduced in the cytosol. D-Glyceraldehyde:NAD+ Oxidoreductase Ec:1.2.1.3, encoded by g.242544.CDS.1016 or g.242544.CDS.1948 or g.242544.CDS.1993 or g.242544.CDS.2437.
- ATP + D-glycerate → 3-Phospho-D-glycerate + ADP + proton in the cytosol. ATP:(R)-Glycerate 3-Phosphotransferase Ec:2.7.1.31, encoded by g.242544.CDS.1123 or g.242544.CDS.4159.
- Isocitrate + Nicotinamide adenine dinucleotide phosphate ⇌ oxalatosuccinate(3-) + proton + Nicotinamide adenine dinucleotide phosphate - reduced in the cytosol. Isocitrate:NADP+ Oxidoreductase (Decarboxylating) Ec:1.1.1.42, encoded by g.242544.CDS.2516.
- oxalatosuccinate(3-) + proton → 2-Oxoglutarate + carbon dioxide in the cytosol. Oxalosuccinate:NADP+ Oxidoreductase (Decarboxylating) Ec:1.1.1.42, encoded by g.242544.CDS.2516.

Genes: g.242544.CDS.2516, g.242544.CDS.2626, g.242544.CDS.1123, g.242544.CDS.4159, g.242544.CDS.1016, g.242544.CDS.1948, g.242544.CDS.1993, g.242544.CDS.2437

Subsystem: Unassigned